Cardiolipin Biosynthesis CL(22:5(4Z,7Z,10Z,13Z,16Z)/18:2(9Z,12Z)/18:1(9Z)/18:0) (SMP0243287)

Organism: Homo sapiens
Category: Metabolite Pathway / Metabolic

Description
Cardiolipin (CL) is an important component of the inner mitochondrial membrane where it constitutes about 20% of the total lipid composition. It is essential for the optimal function of numerous enzymes that are involved in mitochondrial energy metabolism (Wikipedia). Cardiolipin biosynthesis occurs mainly in the mitochondria, but there also exists an alternative synthesis route for CDP-diacylglycerol that takes place in the endoplasmic reticulum. This second route may supplement this pathway. All membrane-localized enzymes are coloured dark green in the image. First, dihydroxyacetone phosphate (or glycerone phosphate) from glycolysis is used by the cytosolic enzyme glycerol-3-phosphate dehydrogenase [NAD(+)] to synthesize sn-glycerol 3-phosphate. Second, the mitochondrial outer membrane enzyme glycerol-3-phosphate acyltransferase esterifies an acyl-group to the sn-1 position of sn-glycerol 3-phosphate to form 1-acyl-sn-glycerol 3-phosphate (lysophosphatidic acid or LPA). Third, the enzyme 1-acyl-sn-glycerol-3-phosphate acyltransferase converts LPA into phosphatidic acid (PA or 1,2-diacyl-sn-glycerol 3-phosphate) by esterifying an acyl-group to the sn-2 position of the glycerol backbone. PA is then transferred to the inner mitochondrial membrane to continue cardiolipin synthesis. Fourth, magnesium-dependent phosphatidate cytidylyltransferase catalyzes the conversion of PA into CDP-diacylglycerol. Fifth, CDP-diacylglycerol--glycerol-3-phosphate 3-phosphatidyltransferase synthesizes phosphatidylglycerophosphate (PGP). Sixth, phosphatidylglycerophosphatase and protein-tyrosine phosphatase dephosphorylates PGP to form phosphatidylglycerol (PG). Last, cardiolipin synthase catalyzes the synthesis of cardiolipin by transferring a phosphatidyl group from a second CDP-diacylglycerol to PG. It requires a divalent metal cation cofactor.

Proteins
Glycerol-3-phosphate dehydrogenase [NAD(+)], cytoplasmic (GPD1, P21695); 1-Acyl-sn-glycerol-3-phosphate acyltransferase epsilon (AGPAT5, Q9NUQ2); Phosphatidate cytidylyltransferase 2 (CDS2, O95674); CDP-diacylglycerol--glycerol-3-phosphate 3-phosphatidyltransferase, mitochondrial (PGS1, Q32NB8); Phosphatidylglycerophosphatase and protein-tyrosine phosphatase 1 (PTPMT1, Q8WUK0); Cardiolipin synthase (CRLS1, Q9UJA2); Glycerol-3-phosphate acyltransferase

Genes in the diagram
GPAM

Metabolites
CDP-DG(18:1(9Z)/18:0); CDP-DG(22:5(4Z,7Z,10Z,13Z,16Z)/18:2(9Z,12Z)); Coenzyme A; Cytidine monophosphate; Cytidine triphosphate; Dihydroxyacetone phosphate; Glycerol 3-phosphate; Hydrogen Ion; Linoleoyl-CoA; LysoPA(22:5(4Z,7Z,10Z,13Z,16Z)/0:0); NAD; NADH; Osbondoyl-CoA; PA(22:5(4Z,7Z,10Z,13Z,16Z)/18:2(9Z,12Z)); PG(16:0/16:0); PGP(22:5(4Z,7Z,10Z,13Z,16Z)/18:2(9Z,12Z)); Phosphate; Pyrophosphate; Water

Reactions among these elements
1. Dihydroxyacetone phosphate + NADH => Glycerol 3-phosphate + NAD; catalyst: Glycerol-3-phosphate dehydrogenase [NAD(+)], cytoplasmic (GPD1)
2. Osbondoyl-CoA + Glycerol 3-phosphate => Coenzyme A + LysoPA(22:5(4Z,7Z,10Z,13Z,16Z)/0:0); catalyst: Glycerol-3-phosphate acyltransferase (GPAM)
3. LysoPA(22:5(4Z,7Z,10Z,13Z,16Z)/0:0) + Linoleoyl-CoA => PA(22:5(4Z,7Z,10Z,13Z,16Z)/18:2(9Z,12Z)) + Coenzyme A; catalyst: 1-Acyl-sn-glycerol-3-phosphate acyltransferase epsilon (AGPAT5)
4. Cytidine triphosphate + PA(22:5(4Z,7Z,10Z,13Z,16Z)/18:2(9Z,12Z)) => Pyrophosphate + CDP-DG(22:5(4Z,7Z,10Z,13Z,16Z)/18:2(9Z,12Z)); catalyst: Phosphatidate cytidylyltransferase 2 (CDS2)
5. CDP-DG(22:5(4Z,7Z,10Z,13Z,16Z)/18:2(9Z,12Z)) + Glycerol 3-phosphate => PGP(22:5(4Z,7Z,10Z,13Z,16Z)/18:2(9Z,12Z)) + Cytidine monophosphate; catalyst: CDP-diacylglycerol--glycerol-3-phosphate 3-phosphatidyltransferase, mitochondrial (PGS1)

References
PMID 16678169, PMID 21173190, PMID 22409430, PMID 18238778, PMID 16460752, PMID 24549054, PMID 7772607, PMID 14702039, PMID 17974005